SRR9274826.asm1 (Gibbons-Lab/2021_microbiome_course_data): Phosphate and sulfur
Organism: an organism or community that the file does not name
3 reactions.
The model file names no subsystems; reactions are grouped by the subsystem or pathway that their identifiers have in BiGG, VMH, KEGG or MetaCyc, so a group may be only a fragment of its pathway.

reaction | equation | compartment | EC | gene rule | PMID
FMN dependent monooxygenase  hexanesulfonate | Flavin mononucleotide reduced C17H21N4O9P + Hexanesulfonate + O2 => FMN C17H19N4O9P + H2O + H+ + Hexanal + Sulfite | cytosol | - | - | -
Sulfite reductase  NADPH2 | 3 H2O + Hydrogen sulfide + 3 NADP+ <=> 5 H+ + 3 NADPH + Sulfite | cytosol | 1.8.1.2 | - | -
FMN dependent monooxygenase  taurine | Flavin mononucleotide reduced C17H21N4O9P + O2 + Taurine => Aminoacetaldehyde C2H5NO + FMN C17H19N4O9P + H2O + H+ + Sulfite | cytosol | - | - | -